SRR9206047.asm1 (Gibbons-Lab/2021_microbiome_course_data): Sulfur metabolism
Organism: an organism or community that the file does not name
3 reactions and 3 genes.
The model file names no subsystems; reactions are grouped by the subsystem or pathway that their identifiers have in BiGG, VMH, KEGG or MetaCyc, so a group may be only a fragment of its pathway.

reaction | equation | compartment | EC | gene rule | PMID
Adenosine 5'-phosphosulfate reductase; | Adenosine 5'-phosphosulfate + Reduced thioredoxin => AMP + 2 H+ + Sulfite + Oxidized thioredoxin | cytosol | 1.8.4.10 | k141_120_45 or k141_85_130 | -
Metanesulfonate reductase  NADPH2 | Methanethiol + 3 H2O + 3 Nicotinamide adenine dinucleotide phosphate <=> 4 H+ + Methanesulfonate + 3 Nicotinamide adenine dinucleotide phosphate - reduced | cytosol | 1.8.2.2 | - | -
Sulfite reductase (menaquinol) periplasmic | 2 H+ [periplasm] + 3 Menaquinol 8 [cytosol] + Sulfite [periplasm] => 3 H2O [periplasm] + Hydrogen sulfide [periplasm] + 3 Menaquinone 8 [cytosol] | several | - | k141_68_93 | -

Genes: k141_120_45, k141_85_130, k141_68_93